AGORA2 Helicobacter pylori Hp H 34, a genome-scale metabolic model of Helicobacter pylori Hp H 34: subsystems with one or two reactions
Reactions are grouped by the subsystem they have in other AGORA2 strains.

1. 2-Dehydro-3-deoxy-L-arabinonate hydro-lyase, EC 4.2.1.43
   2-Dehydro-3-deoxy-L-pentonate => 2,5-Dioxopentanoate + Water  (cytoplasm)
   Genes: AYS24_RS01655 or WP_000659851.1
2. L-Gulono-1,4-lactone lactonohydrolase
   L-gulono-1,4-lactone + Water <=> L-gulonate + proton  (cytoplasm)
   Genes: WP_000173912.1
Subsystem: Ascorbate and aldarate metabolism

1. 4-oxalocrotonate tautomerase, EC 5.3.2.6
   2-Hydroxymuconate <=> 4-Oxalocrotonate  (cytoplasm)
   Genes: AYS24_RS06405
Subsystem: Benzoate degradation

1. 2-hydroxyglutarate dehydrogenase, EC 1.1.99.2
   2-Oxoglutarate + proton + Nicotinamide adenine dinucleotide - reduced <=> 2-hydroxyglutarate + Nicotinamide adenine dinucleotide  (cytoplasm)
   Genes: AYS24_RS01925 or WP_000285078.1
Subsystem: Butanoate metabolism

1. 2-Isopentenyl-diphosphate:ATP delta2-isopentenyltransferase
   ATP + Dimethylallyl diphosphate + proton <=> Isopentenyladenosine-5-triphosphate + Diphosphate  (cytoplasm)
   Genes: WP_000636111.1 or AYS24_RS07095
2. 2-Isopentenyl-diphosphate:ADP delta2-isopentenyltransferase
   ADP + Dimethylallyl diphosphate + proton <=> Isopnetenyladenosine-5-diphosphate + Diphosphate  (cytoplasm)
   Genes: WP_000636111.1 or AYS24_RS07095
Subsystem: Zeatin biosynthesis

1. 3-Hydroxypropionyl-CoA hydro-lyase
   3-hydroxypropanoyl-CoA(4-) <=> Water + acryloyl-CoA(4-)  (cytoplasm)
   Genes: AYS24_RS04025 or WP_001124032.1
Subsystem: Carbon fixation pathways in prokaryotes

1. 4 hydroxybenzoate carboxy lyase phenol forming
   4-hydroxybenzoate + proton <=> Carbon dioxide + Phenol  (cytoplasm)
   Genes: WP_000226166.1
2. Acylamide aminohydrolase, EC 3.5.1.4
   Benzamide + Water => benzoate + Ammonium  (cytoplasm)
   Genes: AYS24_RS02875
Subsystem: Aminobenzoate degradation

1. UDP-apiose:apigenin 7-O-beta-D-glucoside 2-O-beta-D-apiofuranosyltransferase
   Apigenin 7-O-beta-D-glucoside + UDP-apiose <=> Apigenin 7-O-[beta-D-apiosyl-(1->2)-beta-D-glucoside] + proton + UDP  (cytoplasm)
   Genes: AYS24_RS02810
Subsystem: Plant polysaccharide degradation

1. Acetyl-CoA:cortisol O-acetyltransferase
   Acetyl-CoA + cortisol <=> Coenzyme A + Hydrocortisone acetate  (cytoplasm)
   Genes: WP_000886343.1
Subsystem: Steroid metabolism

1. Adenine Phosphoribosyltransferase, EC 2.4.2.7, 2.4.2.8
   Adenine + 5-Phospho-alpha-D-ribose 1-diphosphate => AMP + Diphosphate  (cytoplasm)
   Genes: AYS24_RS04685 or WP_001006136.1
2. Guanine Phosphoribosyltransferase, EC 2.4.2.22, 2.4.2.7, 2.4.2.8
   Guanine + 5-Phospho-alpha-D-ribose 1-diphosphate => GMP + Diphosphate  (cytoplasm)
   Genes: AYS24_RS05465
Subsystem: Nucleotide salvage pathway

1. biuret amidohydrolase
   Biuret + Water <=> Allophanate + Ammonium  (cytoplasm)
   Genes: WP_001185849.1 or AYS24_RS05760
2. Biuret amidohydrolase
   Biuret + Water + proton <=> Carbon dioxide + Ammonium + Urea  (cytoplasm)
   Genes: WP_001185849.1 or AYS24_RS05760
Subsystem: Atrazine degradation

1. Benzamide diffusion extracellular to periplasm
   Benzamide [extracellular] <=> Benzamide [periplasm]
Subsystem: Transport, extracellular

1. (3S)-citryl-CoA oxaloacetate-lyase (acetyl-CoA-forming)
   (3S)-Citryl-CoA <=> Acetyl-CoA + proton + Oxaloacetate  (cytoplasm)
   Genes: WP_000208876.1 or AYS24_RS02870
Subsystem: C5-branched dibasic acid metabolism

1. Cytochrome c peroxidase, EC 1.11.1.5
   2 Ferrocytochrome C + Hydrogen peroxide + 2 proton => 2 Ferricytochrome c + 2 Water  (cytoplasm)
   Genes: WP_001894390.1
2. Inorganic Diphosphatase, EC 3.6.1.1
   Water + Diphosphate => proton + 2 hydrogenphosphate  (cytoplasm)
   Genes: AYS24_RS04925 or WP_001047017.1
Subsystem: Oxidative phosphorylation

1. Diphosphomevalonate Decarboxylase, Cytosol
   (R)-5-Diphosphomevalonate + ATP => ADP + Carbon dioxide + Isopentenyl diphosphate + hydrogenphosphate  (cytoplasm)
   Genes: WP_001894727.1
2. (2E,6E)-farnesyl-diphosphate diphosphate-lyase(alpha-farnesene-forming)
   Farnesyl diphosphate <=> alpha-Farnesene + Diphosphate  (cytoplasm)
   Genes: WP_001094010.1 or AYS24_RS05145
Subsystem: Squalene and cholesterol synthesis

1. glutamyl-tRNA reductase, EC 1.2.1.70
   L-Glutamyl-tRNA(Glu) + proton + Nicotinamide adenine dinucleotide phosphate - reduced => L-Glutamate 1-semialdehyde + Nicotinamide adenine dinucleotide phosphate + tRNA (Glu)  (cytoplasm)
   Genes: AYS24_RS02600 or WP_000418331.1
2. Glutamyl-tRNA synthetase, EC 6.1.1.17
   ATP + L-glutamate + tRNA (Glu) => AMP + L-Glutamyl-tRNA(Glu) + Diphosphate  (cytoplasm)
   Genes: AYS24_RS03645
Subsystem: tRNA Charging

1. Glycolate oxidase, EC 1.1.3.15
   glycolate + O2 => glyoxylate + Hydrogen peroxide  (cytoplasm)
   Genes: AYS24_RS04520
2. (S)-2-Hydroxy-acid:oxygen 2-oxidoreductase
   O2 + (S)-2-Hydroxy acid <=> 2-Oxocarboxylate + Hydrogen peroxide  (cytoplasm)
   Genes: AYS24_RS04520
Subsystem: Glyoxylate and dicarboxylate metabolism

1. geranial:NAD+ oxidoreductase
   Water + Nicotinamide adenine dinucleotide + trans-Citral <=> Geranic acid + 2 proton + Nicotinamide adenine dinucleotide - reduced  (cytoplasm)
   Genes: AYS24_RS06865 or WP_000860879.1
Subsystem: Geraniol degradation

1. Sphingomyelin Phosphodiesterase, EC 3.1.4.12
   Water + sphingomyelin betaine => choline phosphate(1-) + N-acylsphingosine + proton  (cytoplasm)
   Genes: WP_000733551.1 or AYS24_RS01965
Subsystem: Sphingolipid metabolism

1. Cystathionine Gamma-Lyase, EC 4.4.1.1
   Water + selenomethionine <=> 2-Oxobutanoate + Methaneselenol + Ammonium  (cytoplasm)
   Genes: 992069.3.426.peg
2. Selanocystathionine Beta-Synthase, EC 4.2.1.22
   Selenohomocysteine + L-serine => Water + Selenocystathionine  (cytoplasm)
   Genes: AYS24_RS01980
Subsystem: Selenoamino acid metabolism

1. iad[c] amidohydrolase, EC 3.5.1.4
   Water + Indole-3-acetamide => indole-3-acetate + Ammonium  (cytoplasm)
   Genes: AYS24_RS02875
2. Imidazolonepropionase, EC 3.5.2.7
   4-Imidazolone-5-propanoate + Water => N-Formimidoyl-L-glutamate + proton  (cytoplasm)
   Genes: WP_000604504.1 or AYS24_RS00970
Subsystem: Histidine metabolism

1. 3-Sulfoalanine Carboxy-Lyase, EC 4.1.1.15, 4.1.1.29
   L-cysteate(1-) + proton => Carbon dioxide + Taurine  (cytoplasm)
   Genes: AYS24_RS04385 or WP_001158608.1
2. L-arginine:taurine amidinotransferase
   L-arginine + Taurine <=> Ornithine + Taurocyamine  (cytoplasm)
   Genes: WP_001155072.1 or AYS24_RS00760
Subsystem: Taurine and hypotaurine metabolism

1. [Protein]-L-serine epimerase
   Protein serine <=> [Protein]-D-serine  (cytoplasm)
   Genes: WP_000690344.1 or AYS24_RS04575
2. ATP:protein-L-histidine N(pi)-phosphotransferase
   ATP + Protein histidine => ADP + proton + Protein N-pros-phosphohistidine  (cytoplasm)
   Genes: AYS24_RS06305 or WP_000404797.1
Subsystem: Histone phosphorylation

1. cis-2-Methyl-5-isopropylhexa-2,5-dienal dehydrogenase
   cis-2-Methyl-5-isopropylhexa-2,5-dienal + Water + Nicotinamide adenine dinucleotide <=> cis-2-Methyl-5-isopropylhexa-2,5-dienoic acid + 2 proton + Nicotinamide adenine dinucleotide - reduced  (cytoplasm)
   Genes: AYS24_RS06865 or WP_000860879.1
2. trans-2-Methyl-5-isopropylhexa-2,5-dienal dehydrogenase
   Water + Nicotinamide adenine dinucleotide + trans-2-Methyl-5-isopropylhexa-2,5-dienal <=> 2 proton + Nicotinamide adenine dinucleotide - reduced + trans-2-Methyl-5-isopropylhexa-2,5-dienoic acid  (cytoplasm)
   Genes: WP_000860879.1 or AYS24_RS06865
Subsystem: Limonene and pinene degradation

1. Spore photoproduct lyase (EC 4.1.99.-)
   2-Methylnaphthalene + Fumarate => Naphthyl-2-methyl-succinic acid  (cytoplasm)
   Genes: WP_000603447.1
Subsystem: Naphthalene degradation

1. (Z)-phenylacetaldehyde-oxime hydro-lyase
   (Z)-Phenylacetaldehyde oxime <=> Benzyl cyanide + Water  (cytoplasm)
   Genes: AYS24_RS00035 or WP_000917958.1
Subsystem: Cyanoamino acid metabolism

1. Sucrose:sucrose 1F-beta-D-fructosyltransferase
   2 Sucrose <=> 1F-beta-D-Fructosylsucrose + D-glucose  (cytoplasm)
   Genes: WP_000559393.1
Subsystem: Starch and sucrose metabolism

1. S-Adenosyl-L-methionine:unsaturated-phospholipid methyltransferase
   S-Adenosyl-L-methionine + Phospholipid olefinic fatty acid <=> S-Adenosyl-L-homocysteine + proton + Phospholipid methylene fatty acid  (cytoplasm)
   Genes: AYS24_RS00700
Subsystem: Isoquinoline alkaloid biosynthesis

1. Peptide-methionine thioredoxin-disulfide S-oxidoreductase
   Water + Peptide-L-methionine + Oxidized thioredoxin <=> Peptide-L-methionine (R)-S-oxide + Reduced thioredoxin  (cytoplasm)
   Genes: WP_000866632.1 or AYS24_RS02525
Subsystem: Others

1. Isocitrate:NADP+ Oxidoreductase (Decarboxylating) Ec:1.1.1.42
   Isocitrate + Nicotinamide adenine dinucleotide phosphate <=> oxalatosuccinate(3-) + proton + Nicotinamide adenine dinucleotide phosphate - reduced  (cytoplasm)
   Genes: AYS24_RS01575
2. Oxalosuccinate:NADP+ Oxidoreductase (Decarboxylating) Ec:1.1.1.42
   oxalatosuccinate(3-) + proton => 2-Oxoglutarate + Carbon dioxide  (cytoplasm)
   Genes: AYS24_RS01575
Subsystem: Unassigned

1. ATP:Pantothenate 4-Phosphotransferase, EC 2.7.1.33
   N-[(R)-pantothenoyl]-L-cysteinate + ATP <=> N-((R)-4-Phosphopantothenoyl)-L-cysteine + ADP + proton  (cytoplasm)
   Genes: WP_025445459.1
Subsystem: CoA catabolism

1. Alcohol Dehydrogenase Bile Acid Biosynthesis
   Nicotinamide adenine dinucleotide + 5beta-cholestane-3alpha,7alpha,26-triol <=> proton + Nicotinamide adenine dinucleotide - reduced + 3alpha,7alpha-dihydroxy-5beta-cholestan-26-al  (cytoplasm)
   Genes: AYS24_RS04005 or AYS24_RS00980
Subsystem: Bile acid synthesis